# Metabolic pathways - Paraprevotella clara (part 3 of 5)
KEGG pathway pclr01100
Organism: Paraprevotella clara (Prokaryotes > Bacteria > Bacteroidota > Paraprevotella)
Derived from the reference map by orthology, which does not show that the pathway is active here.

[C5 isoprenoid biosynthesis, non-mevalonate pathway (module M00096, partly present)]
4) 4-(Cytidine 5'-diphospho)-2-C-methyl-D-erythritol <=> 2-Phospho-4-(cytidine 5'-diphospho)-2-C-methyl-D-erythritol. 4-(Cytidine 5'-diphospho)-2-C-methyl-D-erythritol + ATP <=> 2-Phospho-4-(cytidine 5'-diphospho)-2-C-methyl-D-erythritol + ADP (R05634, EC 2.7.1.148). Catalysed by 4-diphosphocytidyl-2-C-methyl-D-erythritol kinase: ispE (PC1C4_26130).
5) 2-Phospho-4-(cytidine 5'-diphospho)-2-C-methyl-D-erythritol <=> 2-C-Methyl-D-erythritol 2,4-cyclodiphosphate. 2-Phospho-4-(cytidine 5'-diphospho)-2-C-methyl-D-erythritol <=> 2-C-Methyl-D-erythritol 2,4-cyclodiphosphate + CMP (R05637, EC 4.6.1.12). Catalysed by 2-C-methyl-D-erythritol 2,4-cyclodiphosphate synthase: ispF (PC1C4_00600).
6) 2-C-Methyl-D-erythritol 2,4-cyclodiphosphate <=> 1-Hydroxy-2-methyl-2-butenyl 4-diphosphate. 2-C-Methyl-D-erythritol 2,4-cyclodiphosphate + 2 Reduced ferredoxin <=> 1-Hydroxy-2-methyl-2-butenyl 4-diphosphate + H2O + 2 Oxidized ferredoxin (R08689, EC 1.17.7.1). Catalysed by (E)-4-hydroxy-3-methylbut-2-enyl-diphosphate synthase: ispG (PC1C4_05370). Alternatively: 1-Hydroxy-2-methyl-2-butenyl 4-diphosphate + H2O + Oxidized flavodoxin <=> 2-C-Methyl-D-erythritol 2,4-cyclodiphosphate + Reduced flavodoxin (R10859, EC 1.17.7.3). Catalysed by (E)-4-hydroxy-3-methylbut-2-enyl-diphosphate synthase: ispG.
7) 1-Hydroxy-2-methyl-2-butenyl 4-diphosphate <=> Isopentenyl diphosphate. 1-Hydroxy-2-methyl-2-butenyl 4-diphosphate + 2 Reduced ferredoxin + 2 H+ <=> Isopentenyl diphosphate + 2 Oxidized ferredoxin + H2O (R05884, EC 1.17.7.4). Catalysed by 4-hydroxy-3-methylbut-2-en-1-yl diphosphate reductase: ispH (PC1C4_10900).
8) Isopentenyl diphosphate <=> Dimethylallyl diphosphate. Reaction R01123. No gene is listed for this step.

[Reductive citrate cycle (Arnon-Buchanan cycle) (module M00173, partly present)]
1) Acetyl-CoA <=> Pyruvate. 2 Reduced ferredoxin + Acetyl-CoA + CO2 + 2 H+ <=> 2 Oxidized ferredoxin + Pyruvate + CoA (R01196, EC 1.2.7.1, 1.2.7.11). Catalysed by 2-oxoglutarate/2-oxoacid ferredoxin oxidoreductase subunit alpha: PC1C4_04880, PC1C4_24010; 2-oxoglutarate/2-oxoacid ferredoxin oxidoreductase subunit beta: PC1C4_04870, PC1C4_24030; pyruvate-ferredoxin/flavodoxin oxidoreductase: PC1C4_12770. Alternatively: Pyruvate + CoA + Oxidized flavodoxin <=> Acetyl-CoA + CO2 + Reduced flavodoxin (R10866, EC 1.2.8.1). Catalysed by pyruvate-ferredoxin/flavodoxin oxidoreductase: PC1C4_12770.
2) Pyruvate <=> Phosphoenolpyruvate. Reaction R00206 (PC1C4_22580), as in step 2 of module M00169.
3) Phosphoenolpyruvate <=> Oxaloacetate. Reaction R00345. No gene is listed for this step.
Alternative to steps 2-3: Pyruvate <=> Oxaloacetate. ATP + Pyruvate + HCO3- <=> ADP + Orthophosphate + Oxaloacetate (R00344, EC 6.4.1.1). Catalysed by pyruvate carboxylase subunit B: PC1C4_00070.
4) Oxaloacetate <=> (S)-Malate. (S)-Malate + NAD+ <=> Oxaloacetate + NADH + H+ (R00342, EC 1.1.1.37). Catalysed by malate dehydrogenase: PC1C4_02770.
5) (S)-Malate <=> Fumarate. (S)-Malate <=> Fumarate + H2O (R01082, EC 4.2.1.2). Catalysed by fumarate hydratase, class I: PC1C4_10150.
6) Fumarate <=> Succinate. Quinone + Succinate <=> Hydroquinone + Fumarate (R02164, EC 1.3.5.1). Catalysed by succinate dehydrogenase flavoprotein subunit: sdhA (PC1C4_07370); succinate dehydrogenase iron-sulfur subunit: PC1C4_07380; succinate dehydrogenase cytochrome b subunit: PC1C4_07360.
7) Succinate <=> Succinyl-CoA. Reaction R00405. No gene is listed for this step.
8) Succinyl-CoA <=> 2-Oxoglutarate. 2 Reduced ferredoxin + Succinyl-CoA + CO2 + 2 H+ <=> 2 Oxidized ferredoxin + 2-Oxoglutarate + CoA (R01197, EC 1.2.7.11, 1.2.7.3). Catalysed by 2-oxoglutarate/2-oxoacid ferredoxin oxidoreductase subunit alpha: PC1C4_04880, PC1C4_24010; 2-oxoglutarate/2-oxoacid ferredoxin oxidoreductase subunit beta: PC1C4_04870, PC1C4_24030; 2-oxoglutarate ferredoxin oxidoreductase subunit delta: PC1C4_24000; 2-oxoglutarate ferredoxin oxidoreductase subunit gamma: PC1C4_24040.
9) 2-Oxoglutarate <=> Isocitrate. Reaction R00267. No gene is listed for this step.
10) Isocitrate <=> cis-Aconitate. Reaction R01900. No gene is listed for this step.
11) cis-Aconitate <=> Citrate. Reaction R01325. No gene is listed for this step.
12) Citrate <=> (3S)-Citryl-CoA. Reaction R01322. No gene is listed for this step.
13) (3S)-Citryl-CoA <=> Oxaloacetate + Acetyl-CoA. Reaction R00354. No gene is listed for this step.

[Pimeloyl-ACP biosynthesis, BioC-BioH pathway, malonyl-ACP => pimeloyl-ACP (module M00572, partly present)]
1) Malonyl-[acyl-carrier protein] <=> Malonyl-[acp] methyl ester. S-Adenosyl-L-methionine + Malonyl-[acyl-carrier protein] <=> S-Adenosyl-L-homocysteine + Malonyl-[acp] methyl ester (R09543, EC 2.1.1.197). Catalysed by malonyl-CoA O-methyltransferase: PC1C4_26330.
2) Malonyl-[acp] methyl ester <=> 3-Ketoglutaryl-[acp] methyl ester. Malonyl-[acp] methyl ester + Malonyl-[acyl-carrier protein] <=> 3-Ketoglutaryl-[acp] methyl ester + CO2 + Acyl-carrier protein (R10115, EC 2.3.1.179, 2.3.1.41). Catalysed by 3-oxoacyl-[acyl-carrier-protein] synthase I: fabB; 3-oxoacyl-[acyl-carrier-protein] synthase II: PC1C4_05210.
3) 3-Ketoglutaryl-[acp] methyl ester <=> 3-Hydroxyglutaryl-[acp] methyl ester. 3-Ketoglutaryl-[acp] methyl ester + NADPH + H+ <=> 3-Hydroxyglutaryl-[acp] methyl ester + NADP+ (R10116, EC 1.1.1.100). Catalysed by 3-oxoacyl-[acyl-carrier protein] reductase: PC1C4_05550, PC1C4_19800.
4) 3-Hydroxyglutaryl-[acp] methyl ester <=> Enoylglutaryl-[acp] methyl ester. Reaction R10117. No gene is listed for this step.
5) Enoylglutaryl-[acp] methyl ester <=> Glutaryl-[acp] methyl ester. Enoylglutaryl-[acp] methyl ester + NADPH + H+ <=> Glutaryl-[acp] methyl ester + NADP+ (R10118, EC 1.3.1.10). Catalysed by enoyl-[acyl-carrier protein] reductase I: PC1C4_19630.
6) Glutaryl-[acp] methyl ester <=> 3-Ketopimeloyl-[acp] methyl ester. Glutaryl-[acp] methyl ester + Malonyl-[acyl-carrier protein] <=> 3-Ketopimeloyl-[acp] methyl ester + CO2 + Acyl-carrier protein (R10119, EC 2.3.1.179, 2.3.1.41). Catalysed by 3-oxoacyl-[acyl-carrier-protein] synthase I: fabB; 3-oxoacyl-[acyl-carrier-protein] synthase II: PC1C4_05210.
7) 3-Ketopimeloyl-[acp] methyl ester <=> 3-Hydroxypimeloyl-[acp] methyl ester. 3-Ketopimeloyl-[acp] methyl ester + NADPH + H+ <=> 3-Hydroxypimeloyl-[acp] methyl ester + NADP+ (R10120, EC 1.1.1.100). Catalysed by 3-oxoacyl-[acyl-carrier protein] reductase: PC1C4_05550, PC1C4_19800.
8) 3-Hydroxypimeloyl-[acp] methyl ester <=> Enoylpimeloyl-[acp] methyl ester. Reaction R10121. No gene is listed for this step.
9) Enoylpimeloyl-[acp] methyl ester <=> Pimeloyl-[acyl-carrier protein] methyl ester. Enoylpimeloyl-[acp] methyl ester + NADPH + H+ <=> Pimeloyl-[acyl-carrier protein] methyl ester + NADP+ (R10122, EC 1.3.1.10). Catalysed by enoyl-[acyl-carrier protein] reductase I: PC1C4_19630.
10) Pimeloyl-[acyl-carrier protein] methyl ester <=> Pimeloyl-[acyl-carrier protein]. Pimeloyl-[acyl-carrier protein] methyl ester + H2O <=> Pimeloyl-[acyl-carrier protein] + Methanol (R09725, EC 3.1.1.85). Catalysed by pimeloyl-[acyl-carrier protein] methyl ester esterase: PC1C4_26320.

[Menaquinone biosynthesis, chorismate (+ polyprenyl-PP) => menaquinol (module M00116, partly present)]
1) Chorismate <=> Isochorismate (R01717, EC 5.4.4.2). Catalysed by isochorismate synthase: PC1C4_06750.
2) Isochorismate <=> 2-Succinyl-5-enolpyruvyl-6-hydroxy-3-cyclohexene-1-carboxylate. Isochorismate + 2-Oxoglutarate <=> 2-Succinyl-5-enolpyruvyl-6-hydroxy-3-cyclohexene-1-carboxylate + CO2 (R08165, EC 2.2.1.9). Catalysed by 2-succinyl-5-enolpyruvyl-6-hydroxy-3-cyclohexene-1-carboxylate synthase: menD (PC1C4_06740).
3) 2-Succinyl-5-enolpyruvyl-6-hydroxy-3-cyclohexene-1-carboxylate <=> (1R,6R)-6-Hydroxy-2-succinylcyclohexa-2,4-diene-1-carboxylate. Reaction R08166. No gene is listed for this step.
4) (1R,6R)-6-Hydroxy-2-succinylcyclohexa-2,4-diene-1-carboxylate <=> 2-Succinylbenzoate. 2-Succinylbenzoate + H2O <=> (1R,6R)-6-Hydroxy-2-succinylcyclohexa-2,4-diene-1-carboxylate (R04031, EC 4.2.1.113). Catalysed by o-succinylbenzoate synthase: PC1C4_06640.
5) 2-Succinylbenzoate <=> 2-Succinylbenzoyl-CoA. ATP + 2-Succinylbenzoate + CoA <=> AMP + Diphosphate + 2-Succinylbenzoyl-CoA (R04030, EC 6.2.1.26). Catalysed by o-succinylbenzoate---CoA ligase: PC1C4_06630.
6) 2-Succinylbenzoyl-CoA <=> 1,4-Dihydroxy-2-naphthoyl-CoA. 2-Succinylbenzoyl-CoA <=> 1,4-Dihydroxy-2-naphthoyl-CoA + H2O (R07263, EC 4.1.3.36). Catalysed by naphthoate synthase: menB (PC1C4_06730).
7) 1,4-Dihydroxy-2-naphthoyl-CoA <=> 1,4-Dihydroxy-2-naphthoate. Reaction R07262. No gene is listed for this step.
8) 1,4-Dihydroxy-2-naphthoate + all-trans-Polyprenyl diphosphate <=> Demethylmenaquinol. all-trans-Polyprenyl diphosphate + 1,4-Dihydroxy-2-naphthoate <=> Demethylmenaquinol + Diphosphate + CO2 (R10757, EC 2.5.1.74). Catalysed by 1,4-dihydroxy-2-naphthoate polyprenyltransferase: menA (PC1C4_21110).
9) Demethylmenaquinol <=> Menaquinol. Demethylmenaquinol + S-Adenosyl-L-methionine <=> Menaquinol + S-Adenosyl-L-homocysteine (R09736, EC 2.1.1.163). Catalysed by demethylmenaquinone methyltransferase / 2-methoxy-6-polyprenyl-1,4-benzoquinol methylase: menG (PC1C4_29470).

[Methionine biosynthesis, aspartate => homoserine => methionine (module M00017, partly present)]
1) L-Aspartate <=> 4-Phospho-L-aspartate. Reaction R00480 (PC1C4_24230, thrA), as in step 1 of module M00527.
2) 4-Phospho-L-aspartate <=> L-Aspartate 4-semialdehyde. Reaction R02291 (asd), as in step 2 of module M00527.
3) L-Aspartate 4-semialdehyde <=> L-Homoserine. L-Homoserine + NAD+ <=> L-Aspartate 4-semialdehyde + NADH + H+ (R01773, EC 1.1.1.3). Catalysed by bifunctional aspartokinase / homoserine dehydrogenase 1: thrA. Alternatively: L-Homoserine + NADP+ <=> L-Aspartate 4-semialdehyde + NADPH + H+ (R01775, EC 1.1.1.3). Catalysed by bifunctional aspartokinase / homoserine dehydrogenase 1: thrA.
4) L-Homoserine <=> O-Succinyl-L-homoserine. Succinyl-CoA + L-Homoserine <=> CoA + O-Succinyl-L-homoserine (R01777, EC 2.3.1.46). Catalysed by homoserine O-succinyltransferase/O-acetyltransferase: metA (PC1C4_11690).
5) O-Succinyl-L-homoserine <=> L-Cystathionine. Reaction R03260. No gene is listed for this step.
6) From the product of step 3: L-Homoserine <=> O-Phospho-L-homoserine. Reaction R01771. No gene is listed for this step.
7) O-Phospho-L-homoserine <=> L-Cystathionine. Reaction R13363. No gene is listed for this step.
8) L-Cystathionine <=> L-Homocysteine. L-Cystathionine + H2O <=> L-Homocysteine + Ammonia + Pyruvate (R01286, EC 4.4.1.13). Catalysed by cysteine-S-conjugate beta-lyase: PC1C4_25210.
9) L-Homocysteine <=> L-Methionine. 5-Methyltetrahydrofolate + L-Homocysteine <=> Tetrahydrofolate + L-Methionine (R00946, EC 2.1.1.13). Catalysed by 5-methyltetrahydrofolate--homocysteine methyltransferase: PC1C4_16670.

[Thiamine biosynthesis, prokaryotes, AIR (+ DXP/tyrosine) => TMP/TPP (module M00127, partly present)]
1) Sulfur-carrier protein <=> Adenylyl-[sulfur-carrier protein]. Reaction R07459. No gene is listed for this step.
2) Adenylyl-[sulfur-carrier protein] <=> Thiocarboxy-[sulfur-carrier protein]. Reaction R07461. No gene is listed for this step.
3) New starting compound: L-Tyrosine <=> Iminoglycine. L-Tyrosine + S-Adenosyl-L-methionine + Reduced acceptor <=> Iminoglycine + 4-Cresol + 5'-Deoxyadenosine + L-Methionine + Acceptor (R10246, EC 4.1.99.19). Catalysed by 2-iminoacetate synthase: thiH_1 (PC1C4_01210), thiH_2 (PC1C4_15650).
4) 1-Deoxy-D-xylulose 5-phosphate + Iminoglycine + Thiocarboxy-[sulfur-carrier protein] <=> 2-[(2R,5Z)-2-Carboxy-4-methylthiazol-5(2H)-ylidene]ethyl phosphate. 1-Deoxy-D-xylulose 5-phosphate + Iminoglycine + Thiocarboxy-[sulfur-carrier protein] <=> 2-[(2R,5Z)-2-Carboxy-4-methylthiazol-5(2H)-ylidene]ethyl phosphate + Sulfur-carrier protein + 2 H2O (R10247, EC 2.8.1.10). Catalysed by thiazole synthase: thiG (PC1C4_01220).
5) 2-[(2R,5Z)-2-Carboxy-4-methylthiazol-5(2H)-ylidene]ethyl phosphate <=> 2-(2-Carboxy-4-methylthiazol-5-yl)ethyl phosphate. Reaction R09977. No gene is listed for this step.
6) New starting compound: Aminoimidazole ribotide <=> 4-Amino-2-methyl-5-(phosphooxymethyl)pyrimidine. Aminoimidazole ribotide + S-Adenosyl-L-methionine <=> 4-Amino-2-methyl-5-(phosphooxymethyl)pyrimidine + 5'-Deoxyadenosine + L-Methionine + Formate + CO (R03472, EC 4.1.99.17). Catalysed by phosphomethylpyrimidine synthase: thiC (PC1C4_20810).
7) 4-Amino-2-methyl-5-(phosphooxymethyl)pyrimidine <=> 4-Amino-5-hydroxymethyl-2-methylpyrimidine diphosphate. ATP + 4-Amino-2-methyl-5-(phosphooxymethyl)pyrimidine <=> ADP + 4-Amino-5-hydroxymethyl-2-methylpyrimidine diphosphate (R04509, EC 2.7.4.7). Catalysed by hydroxymethylpyrimidine/phosphomethylpyrimidine kinase: PC1C4_22940.
8) 4-Amino-5-hydroxymethyl-2-methylpyrimidine diphosphate + 2-(2-Carboxy-4-methylthiazol-5-yl)ethyl phosphate <=> Thiamin monophosphate. 4-Amino-5-hydroxymethyl-2-methylpyrimidine diphosphate + 2-(2-Carboxy-4-methylthiazol-5-yl)ethyl phosphate <=> Thiamin monophosphate + Diphosphate + CO2 (R10712, EC 2.5.1.3). Catalysed by thiamine-phosphate pyrophosphorylase: PC1C4_20800, thiE (PC1C4_20820).
9) Thiamin monophosphate <=> Thiamin diphosphate. ATP + Thiamin monophosphate <=> ADP + Thiamin diphosphate (R00617, EC 2.7.4.16). Catalysed by thiamine-monophosphate kinase: thiL (PC1C4_05700).

[Arginine biosynthesis, glutamate => acetylcitrulline => arginine (module M00845, partly present)]
1) L-Glutamate <=> N-Acetyl-L-glutamate. Reaction R00259. No gene is listed for this step.
2) N-Acetyl-L-glutamate <=> N-Acetyl-L-glutamate 5-phosphate. ATP + N-Acetyl-L-glutamate <=> ADP + N-Acetyl-L-glutamate 5-phosphate (R02649, EC 2.7.2.8). Catalysed by acetylglutamate kinase: argB (PC1C4_09080).
3) N-Acetyl-L-glutamate 5-phosphate <=> N-Acetyl-L-glutamate 5-semialdehyde. N-Acetyl-L-glutamate 5-semialdehyde + Orthophosphate + NADP+ <=> N-Acetyl-L-glutamate 5-phosphate + NADPH + H+ (R03443, EC 1.2.1.38). Catalysed by N-acetyl-gamma-glutamyl-phosphate reductase: argC (PC1C4_12300).
4) N-Acetyl-L-glutamate 5-semialdehyde <=> N-Acetylornithine. N-Acetylornithine + 2-Oxoglutarate <=> N-Acetyl-L-glutamate 5-semialdehyde + L-Glutamate (R02283, EC 2.6.1.11). Catalysed by acetylornithine/N-succinyldiaminopimelate aminotransferase: argD (PC1C4_12310).
5) N-Acetylornithine + Carbamoyl phosphate <=> N-Acetyl-L-citrulline. Reaction R07245. No gene is listed for this step.
6) N-Acetyl-L-citrulline <=> L-Citrulline. N-Acetyl-L-citrulline + H2O <=> Acetate + L-Citrulline (R09107, EC 3.5.1.16). Catalysed by acetylornithine deacetylase: PC1C4_08500.
7) L-Citrulline + L-Aspartate <=> N-(L-Arginino)succinate. ATP + L-Citrulline + L-Aspartate <=> AMP + Diphosphate + N-(L-Arginino)succinate (R01954, EC 6.3.4.5). Catalysed by argininosuccinate synthase: PC1C4_12280.
8) N-(L-Arginino)succinate <=> L-Arginine + Fumarate. N-(L-Arginino)succinate <=> Fumarate + L-Arginine (R01086, EC 4.3.2.1). Catalysed by argininosuccinate lyase: argH (PC1C4_03780).

[PreQ1 biosynthesis, GTP => 7-Aminomethyl-7-deazaguanine (module M00988, partly present)]
1) GTP <=> Formamidopyrimidine nucleoside triphosphate. Reaction R00428 (folE), as in step 1 of module M00126.
2) Formamidopyrimidine nucleoside triphosphate <=> 2,5-Diaminopyrimidine nucleoside triphosphate. Reaction R05046 (folE), as in step 2 of module M00126.
3) 2,5-Diaminopyrimidine nucleoside triphosphate <=> 2,5-Diamino-6-(5'-triphosphoryl-3',4'-trihydroxy-2'-oxopentyl)-amino-4-oxopyrimidine. Reaction R05048 (folE), as in step 3 of module M00126.
4) 2,5-Diamino-6-(5'-triphosphoryl-3',4'-trihydroxy-2'-oxopentyl)-amino-4-oxopyrimidine <=> 7,8-Dihydroneopterin 3'-triphosphate. Reaction R04639 (folE), as in step 4 of module M00126.
5) 7,8-Dihydroneopterin 3'-triphosphate <=> 6-Carboxy-5,6,7,8-tetrahydropterin. Reaction R09959. No gene is listed for this step.
6) 6-Carboxy-5,6,7,8-tetrahydropterin <=> 7-Carboxy-7-carbaguanine. Reaction R10002. No gene is listed for this step.
7) 7-Carboxy-7-carbaguanine <=> 7-Cyano-7-carbaguanine. 2 ATP + Ammonia + 7-Carboxy-7-carbaguanine <=> 2 AMP + 2 Diphosphate + 7-Cyano-7-carbaguanine (R09978, EC 6.3.4.20). Catalysed by 7-cyano-7-deazaguanine synthase: queC (PC1C4_15370).
8) 7-Cyano-7-carbaguanine <=> 7-Aminomethyl-7-carbaguanine. 7-Aminomethyl-7-carbaguanine + 2 NADP+ <=> 7-Cyano-7-carbaguanine + 2 NADPH + 2 H+ (R07605, EC 1.7.1.13). Catalysed by 7-cyano-7-deazaguanine reductase: queF (PC1C4_15380).

[Shikimate pathway, phosphoenolpyruvate + erythrose-4P => chorismate (module M00022, partly present)]
1) Phosphoenolpyruvate + D-Erythrose 4-phosphate <=> 2-Dehydro-3-deoxy-D-arabino-heptonate 7-phosphate. Reaction R01826. No gene is listed for this step.
2) 2-Dehydro-3-deoxy-D-arabino-heptonate 7-phosphate <=> 3-Dehydroquinate. 2-Dehydro-3-deoxy-D-arabino-heptonate 7-phosphate <=> 3-Dehydroquinate + Orthophosphate (R03083, EC 4.2.3.4). Catalysed by 3-dehydroquinate synthase: PC1C4_10560.
3) 3-Dehydroquinate <=> 3-Dehydroshikimate. 3-Dehydroquinate <=> 3-Dehydroshikimate + H2O (R03084, EC 4.2.1.10). Catalysed by 3-dehydroquinate dehydratase II: aroQ (PC1C4_03280).
4) 3-Dehydroshikimate <=> Shikimate. Reaction R02413. No gene is listed for this step.
5) Shikimate <=> Shikimate 3-phosphate. ATP + Shikimate <=> ADP + Shikimate 3-phosphate (R02412, EC 2.7.1.71). Catalysed by shikimate kinase: aroK (PC1C4_09100).
6) Shikimate 3-phosphate <=> 5-O-(1-Carboxyvinyl)-3-phosphoshikimate. Phosphoenolpyruvate + Shikimate 3-phosphate <=> Orthophosphate + 5-O-(1-Carboxyvinyl)-3-phosphoshikimate (R03460, EC 2.5.1.19). Catalysed by 3-phosphoshikimate 1-carboxyvinyltransferase: aroA (PC1C4_10390).
7) 5-O-(1-Carboxyvinyl)-3-phosphoshikimate <=> Chorismate. 5-O-(1-Carboxyvinyl)-3-phosphoshikimate <=> Chorismate + Orthophosphate (R01714, EC 4.2.3.5). Catalysed by chorismate synthase: aroC (PC1C4_13450).

[Pyrimidine deoxyribonucleotide biosynthesis, UDP => dTTP (module M00938, partly present)]
1) UDP <=> dUDP. Reaction R02018 (PC1C4_00040), as in step 7 of module M00053.
2) dUDP <=> dUTP. Reaction R02331 (PC1C4_01310), as in step 8 of module M00053.
3) dUTP <=> dUMP. dUTP + H2O <=> dUMP + Diphosphate (R02100, EC 3.6.1.23). Catalysed by dUTP diphosphatase: dut (PC1C4_08460).
4) dUMP <=> dTMP. dUMP + 5,10-Methylenetetrahydrofolate <=> Dihydrofolate + dTMP (R02101, EC 2.1.1.45). Catalysed by thymidylate synthase: thyA (PC1C4_11020).
5) dTMP <=> dTDP. Reaction R02094. No gene is listed for this step.
6) dTDP <=> dTTP. ATP + dTDP <=> ADP + dTTP (R02093, EC 2.7.4.6). Catalysed by nucleoside-diphosphate kinase: PC1C4_01310.

[Glucuronate degradation, glucuronate => pyruvate + glyceraldehyde-3P (module M00061, partly present)]
1) D-Glucuronate <=> D-Fructuronate (R01482, EC 5.3.1.12). Catalysed by glucuronate isomerase: uxaC.
2) D-Fructuronate <=> D-Mannonate. Reaction R02454. No gene is listed for this step.
3) D-Mannonate <=> 2-Dehydro-3-deoxy-D-gluconate. D-Mannonate <=> 2-Dehydro-3-deoxy-D-gluconate + H2O (R05606, EC 4.2.1.8). Catalysed by mannonate dehydratase: uxuA (PC1C4_13350).
4) 2-Dehydro-3-deoxy-D-gluconate <=> 2-Dehydro-3-deoxy-6-phospho-D-gluconate. Reaction R01541 (PC1C4_21610), as in step 4 of module M00631.
5) 2-Dehydro-3-deoxy-6-phospho-D-gluconate <=> Pyruvate + D-Glyceraldehyde 3-phosphate. Reaction R05605 (PC1C4_21620), as in step 5 of module M00631.

[Fatty acid biosynthesis, initiation (module M00082, partly present)]
1) Acetyl-CoA <=> Malonyl-CoA. ATP + Acetyl-CoA + HCO3- <=> ADP + Orthophosphate + Malonyl-CoA (R00742, EC 6.4.1.2). Catalysed by acetyl-CoA carboxylase, biotin carboxylase subunit: PC1C4_25130.
2) Malonyl-CoA <=> Malonyl-[acyl-carrier protein]. Malonyl-CoA + Acyl-carrier protein <=> CoA + Malonyl-[acyl-carrier protein] (R01626, EC 2.3.1.39). Catalysed by [acyl-carrier-protein] S-malonyltransferase: PC1C4_22950.
3) From the substrate of step 1: Acetyl-CoA <=> Acetyl-[acyl-carrier protein]. Reaction R01624. No gene is listed for this step.
4) Acetyl-[acyl-carrier protein] + Malonyl-[acyl-carrier protein] <=> Acetoacetyl-[acp]. Reaction R04355 (fabB, PC1C4_05210), as in step 1 of module M00083.
Alternative to steps 3-4: Acetyl-CoA + Malonyl-[acyl-carrier protein] <=> Acetoacetyl-[acp]. Acetyl-CoA + Malonyl-[acyl-carrier protein] <=> Acetoacetyl-[acp] + CoA + CO2 (R10707, EC 2.3.1.180). Catalysed by 3-oxoacyl-[acyl-carrier-protein] synthase III: fabH (PC1C4_00930), fabHB (PC1C4_05930), darB (PC1C4_05970).

[Adenine ribonucleotide degradation, AMP => Urate (module M00958, partly present)]
1) AMP <=> IMP. Reaction R00181. No gene is listed for this step.
2) IMP <=> Inosine. IMP + H2O <=> Inosine + Orthophosphate (R01126, EC 3.1.3.5). Catalysed by 5'-nucleotidase: PC1C4_09600; 5'/3'-nucleotidase: surE (PC1C4_10700).
3) From the substrate of step 1: AMP <=> Adenosine. AMP + H2O <=> Adenosine + Orthophosphate (R00183, EC 3.1.3.5). Catalysed by 5'-nucleotidase: PC1C4_09600; 5'/3'-nucleotidase: surE.
4) Adenosine <=> Inosine. Adenosine + H2O <=> Inosine + Ammonia (R01560, EC 3.5.4.4). Catalysed by purine-nucleoside/S-methyl-5'-thioadenosine phosphorylase / adenosine deaminase: PC1C4_29210.
5) Inosine <=> Hypoxanthine. Inosine + Orthophosphate <=> Hypoxanthine + alpha-D-Ribose 1-phosphate (R01863, EC 2.4.2.1). Catalysed by purine-nucleoside phosphorylase: PC1C4_05690; purine-nucleoside/S-methyl-5'-thioadenosine phosphorylase / adenosine deaminase: PC1C4_29210.
6) Hypoxanthine <=> Xanthine. Reaction R01768 or R01769. No gene is listed for this step.
7) Xanthine <=> Urate. Reaction R02103 or R02107. No gene is listed for this step.

[UDP-MurNAc biosynthesis, Fru-6P => UDP-MurNAc (module M00995, partly present)]
1) D-Fructose 6-phosphate <=> D-Glucosamine 6-phosphate. L-Glutamine + D-Fructose 6-phosphate <=> L-Glutamate + D-Glucosamine 6-phosphate (R00768, EC 2.6.1.16). Catalysed by glutamine---fructose-6-phosphate transaminase (isomerizing): glmS (PC1C4_12150).
2) D-Glucosamine 6-phosphate <=> alpha-D-Glucosamine 1-phosphate. Reaction R02060. No gene is listed for this step.
3) alpha-D-Glucosamine 1-phosphate <=> N-Acetyl-alpha-D-glucosamine 1-phosphate. Reaction R05332. No gene is listed for this step.
4) N-Acetyl-alpha-D-glucosamine 1-phosphate <=> UDP-N-acetyl-alpha-D-glucosamine. Reaction R00416. No gene is listed for this step.
5) UDP-N-acetyl-alpha-D-glucosamine <=> UDP-N-acetyl-3-(1-carboxyvinyl)-D-glucosamine. Phosphoenolpyruvate + UDP-N-acetyl-alpha-D-glucosamine <=> UDP-N-acetyl-3-(1-carboxyvinyl)-D-glucosamine + Orthophosphate (R00660, EC 2.5.1.7). Catalysed by UDP-N-acetylglucosamine 1-carboxyvinyltransferase: murA (PC1C4_00450).
6) UDP-N-acetyl-3-(1-carboxyvinyl)-D-glucosamine <=> UDP-N-acetylmuramate. UDP-N-acetylmuramate + NAD+ <=> UDP-N-acetyl-3-(1-carboxyvinyl)-D-glucosamine + NADH + H+ (R03191, EC 1.3.1.98). Catalysed by UDP-N-acetylmuramate dehydrogenase: murB (PC1C4_24280). Alternatively: UDP-N-acetylmuramate + NADP+ <=> UDP-N-acetyl-3-(1-carboxyvinyl)-D-glucosamine + NADPH + H+ (R03192, EC 1.3.1.98). Catalysed by UDP-N-acetylmuramate dehydrogenase: murB.

[Phenylalanine biosynthesis, chorismate => phenylpyruvate => phenylalanine (module M00024, partly present)]
1) Chorismate <=> Prephenate (R01715, EC 5.4.99.5). Catalysed by chorismate mutase: PC1C4_12110.
2) Prephenate <=> Phenylpyruvate. Prephenate <=> Phenylpyruvate + H2O + CO2 (R01373, EC 4.2.1.51). Catalysed by prephenate dehydratase: PC1C4_12130.
3) Phenylpyruvate <=> L-Phenylalanine. L-Phenylalanine + 2-Oxoglutarate <=> Phenylpyruvate + L-Glutamate (R00694, EC 2.6.1.1, 2.6.1.9). Catalysed by aspartate aminotransferase: PC1C4_09680, PC1C4_19360; histidinol-phosphate aminotransferase: hisC.

[C10-C20 isoprenoid biosynthesis, bacteria (module M00364, partly present)]
1) Dimethylallyl diphosphate + Isopentenyl diphosphate <=> Geranyl diphosphate. Dimethylallyl diphosphate + Isopentenyl diphosphate <=> Diphosphate + Geranyl diphosphate (R01658, EC 2.5.1.1). Catalysed by geranylgeranyl diphosphate synthase, type II: PC1C4_10940.
2) Geranyl diphosphate + Isopentenyl diphosphate <=> trans,trans-Farnesyl diphosphate. Geranyl diphosphate + Isopentenyl diphosphate <=> Diphosphate + trans,trans-Farnesyl diphosphate (R02003, EC 2.5.1.10). Catalysed by geranylgeranyl diphosphate synthase, type II: PC1C4_10940.
3) trans,trans-Farnesyl diphosphate + Isopentenyl diphosphate <=> Geranylgeranyl diphosphate. trans,trans-Farnesyl diphosphate + Isopentenyl diphosphate <=> Diphosphate + Geranylgeranyl diphosphate (R02061, EC 2.5.1.29). Catalysed by geranylgeranyl diphosphate synthase, type II: PC1C4_10940.

[Propanoyl-CoA metabolism, propanoyl-CoA => succinyl-CoA (module M00741, partly present)]
1) Propanoyl-CoA <=> (S)-Methylmalonyl-CoA. ATP + Propanoyl-CoA + HCO3- <=> ADP + Orthophosphate + (S)-Methylmalonyl-CoA (R01859, EC 6.4.1.3). Catalysed by propionyl-CoA carboxylase beta subunit: PC1C4_25150.
2) (S)-Methylmalonyl-CoA <=> (R)-Methylmalonyl-CoA. (R)-Methylmalonyl-CoA <=> (S)-Methylmalonyl-CoA (R02765, EC 5.1.99.1). Catalysed by methylmalonyl-CoA/ethylmalonyl-CoA epimerase: PC1C4_15840.
3) (R)-Methylmalonyl-CoA <=> Succinyl-CoA (R00833, EC 5.4.99.2). Catalysed by methylmalonyl-CoA mutase: PC1C4_11240, PC1C4_11250.

[Galactose degradation, Leloir pathway, galactose => alpha-D-glucose-1P (module M00632, partly present)]
1) D-Galactose <=> alpha-D-Galactose (R10619, EC 5.1.3.3). Catalysed by aldose 1-epimerase: PC1C4_15190, PC1C4_19930, PC1C4_19960.
2) alpha-D-Galactose <=> alpha-D-Galactose 1-phosphate. ATP + alpha-D-Galactose <=> ADP + alpha-D-Galactose 1-phosphate (R01092, EC 2.7.1.6). Catalysed by galactokinase: PC1C4_19940.
3) alpha-D-Galactose 1-phosphate + UDP-glucose <=> UDP-alpha-D-galactose + D-Glucose 1-phosphate. Reaction R00955. No gene is listed for this step.
4) UDP-alpha-D-galactose <=> UDP-glucose. Reaction R00291 (PC1C4_21500), as in step 1 of module M01004.

[Cysteine biosynthesis, methionine => cysteine (module M00609, partly present)]
1) L-Methionine <=> S-Adenosyl-L-methionine. Orthophosphate + Diphosphate + S-Adenosyl-L-methionine <=> ATP + L-Methionine + H2O (R00177, EC 2.5.1.6). Catalysed by S-adenosylmethionine synthetase: metK (PC1C4_06350).
2) S-Adenosyl-L-methionine <=> S-Adenosyl-L-homocysteine. Reaction R10404. No gene is listed for this step.
3) S-Adenosyl-L-homocysteine <=> S-Ribosyl-L-homocysteine. S-Adenosyl-L-homocysteine + H2O <=> S-Ribosyl-L-homocysteine + Adenine (R00194, EC 3.2.2.9). Catalysed by adenosylhomocysteine nucleosidase: mtnN (PC1C4_14640).
4) S-Ribosyl-L-homocysteine <=> L-Homocysteine. S-Ribosyl-L-homocysteine <=> (S)-4,5-Dihydroxypentane-2,3-dione + L-Homocysteine (R01291, EC 4.4.1.21). Catalysed by S-ribosylhomocysteine lyase: luxS (PC1C4_14650).
5) L-Homocysteine <=> L-Cystathionine. Reaction R10305. No gene is listed for this step.
6) L-Cystathionine <=> L-Cysteine. Reaction R01001. No gene is listed for this step.

[Guanine ribonucleotide degradation, GMP => Urate (module M00959, partly present)]
1) GMP <=> Guanosine. GMP + H2O <=> Guanosine + Orthophosphate (R01227, EC 3.1.3.5). Catalysed by 5'-nucleotidase: PC1C4_09600; 5'/3'-nucleotidase: surE.
2) Guanosine <=> Guanine. Guanosine + Orthophosphate <=> Guanine + alpha-D-Ribose 1-phosphate (R02147, EC 2.4.2.1). Catalysed by purine-nucleoside phosphorylase: PC1C4_05690; purine-nucleoside/S-methyl-5'-thioadenosine phosphorylase / adenosine deaminase: PC1C4_29210.
3) Guanine <=> Xanthine. Guanine + H2O <=> Xanthine + Ammonia (R01676, EC 3.5.4.3). Catalysed by guanine deaminase: PC1C4_18160.
4) Xanthine <=> Urate. Reaction R02103 or R02107. No gene is listed for this step.

[Thiamine salvage pathway, HMP/HET => TMP (module M00899, partly present)]
1) 5-(2-Hydroxyethyl)-4-methylthiazole <=> 4-Methyl-5-(2-phosphooxyethyl)thiazole. Reaction R04448. No gene is listed for this step.
2) New starting compound: 4-Amino-5-hydroxymethyl-2-methylpyrimidine <=> 4-Amino-2-methyl-5-(phosphooxymethyl)pyrimidine. ATP + 4-Amino-5-hydroxymethyl-2-methylpyrimidine <=> ADP + 4-Amino-2-methyl-5-(phosphooxymethyl)pyrimidine (R03471, EC 2.7.1.49). Catalysed by hydroxymethylpyrimidine/phosphomethylpyrimidine kinase: PC1C4_22940.
3) 4-Amino-2-methyl-5-(phosphooxymethyl)pyrimidine <=> 4-Amino-5-hydroxymethyl-2-methylpyrimidine diphosphate. Reaction R04509 (PC1C4_22940), as in step 7 of module M00127.
4) 4-Amino-5-hydroxymethyl-2-methylpyrimidine diphosphate + 4-Methyl-5-(2-phosphooxyethyl)thiazole <=> Thiamin monophosphate. 4-Amino-5-hydroxymethyl-2-methylpyrimidine diphosphate + 4-Methyl-5-(2-phosphooxyethyl)thiazole <=> Diphosphate + Thiamin monophosphate (R03223, EC 2.5.1.3). Catalysed by thiamine-phosphate pyrophosphorylase: PC1C4_20800, thiE.

[Glycogen degradation, glycogen => glucose-6P (module M00855, partly present)]
1) Starch <=> D-Glucose 1-phosphate. Starch + Orthophosphate <=> Amylose + D-Glucose 1-phosphate (R02111, EC 2.4.1.1). Catalysed by glycogen phosphorylase: PC1C4_20770; 4-alpha-glucanotransferase: PC1C4_25770.
2) D-Glucose 1-phosphate <=> D-Glucose 6-phosphate (R08639, EC 5.4.2.2). Catalysed by phosphoglucomutase: PC1C4_24850.

[UDP-Xyl/L-Ara biosynthesis, UDP-Glc => UDP-Xyl => UDP-L-Ala (module M00997, partly present)]
1) UDP-glucose <=> UDP-glucuronate. UDP-glucose + H2O + 2 NAD+ <=> UDP-glucuronate + 2 NADH + 2 H+ (R00286, EC 1.1.1.22). Catalysed by UDPglucose 6-dehydrogenase: ugd_1 (PC1C4_09860), ugd_2 (PC1C4_20960), PC1C4_22650.
2) UDP-glucuronate <=> UDP-D-xylose. UDP-glucuronate <=> UDP-D-xylose + CO2 (R01384, EC 4.1.1.35). Catalysed by UDP-glucuronate decarboxylase: PC1C4_26260.
3) UDP-D-xylose <=> UDP-L-arabinose. Reaction R01473. No gene is listed for this step.

[Further reactions]
(2S)-Ethylmalonyl-CoA <=> (2R)-Ethylmalonyl-CoA (R09979, EC 5.1.99.1). Catalysed by methylmalonyl-CoA/ethylmalonyl-CoA epimerase: PC1C4_15840.
2-Oxoglutarate <=> L-Glutamate. L-Glutamate + NADP+ + H2O <=> 2-Oxoglutarate + Ammonia + NADPH + H+ (R00248, EC 1.4.1.13, 1.4.1.4). Catalysed by glutamate dehydrogenase (NADP+): PC1C4_26000, gdhB (PC1C4_26040); glutamate synthase (NADPH) large chain: PC1C4_13440; glutamate synthase (NADPH) small chain: PC1C4_13430, PC1C4_27430.
5'-Methylthioadenosine <=> 5-Methylthio-D-ribose. 5'-Methylthioadenosine + H2O <=> Adenine + 5-Methylthio-D-ribose (R01401, EC 3.2.2.9). Catalysed by adenosylhomocysteine nucleosidase: mtnN.
5'-Methylthioadenosine <=> S-Methyl-5-thio-D-ribose 1-phosphate. 5'-Methylthioadenosine + Orthophosphate <=> Adenine + S-Methyl-5-thio-D-ribose 1-phosphate (R01402, EC 2.4.2.28). Catalysed by purine-nucleoside/S-methyl-5'-thioadenosine phosphorylase / adenosine deaminase: PC1C4_29210.
Hydroxypyruvate <=> D-Glycerate. D-Glycerate + NAD+ <=> Hydroxypyruvate + NADH + H+ (R01388, EC 1.1.1.29). Catalysed by glycerate dehydrogenase: PC1C4_23500.
L-Glutamate <=> L-Glutamyl-tRNA(Glu). tRNA(Glu) + L-Glutamate + ATP <=> L-Glutamyl-tRNA(Glu) + Diphosphate + AMP (R05578, EC 6.1.1.17). Catalysed by glutamyl-tRNA synthetase: gltX (PC1C4_02840).
Hydroxymethylbilane <=> Uroporphyrinogen III. Hydroxymethylbilane <=> Uroporphyrinogen III + H2O (R03165, EC 4.2.1.75). Catalysed by uroporphyrinogen-III synthase: PC1C4_06380.
2-Phosphoglycolate <=> Glycolate. 2-Phosphoglycolate + H2O <=> Glycolate + Orthophosphate (R01334, EC 3.1.3.18). Catalysed by phosphoglycolate phosphatase: PC1C4_11980, PC1C4_16680.
Uridine <=> alpha-D-Ribose 1-phosphate. Uridine + Orthophosphate <=> Uracil + alpha-D-Ribose 1-phosphate (R01876, EC 2.4.2.3). Catalysed by uridine phosphorylase: PC1C4_27600.
2-Methoxy-6-all-trans-polyprenyl-1,4-benzoquinol <=> 5-Methoxy-2-methyl-3-(all-trans-polyprenyl)benzene-1,4-diol. S-Adenosyl-L-methionine + 2-Methoxy-6-all-trans-polyprenyl-1,4-benzoquinol <=> S-Adenosyl-L-homocysteine + 5-Methoxy-2-methyl-3-(all-trans-polyprenyl)benzene-1,4-diol (R09737, EC 2.1.1.201). Catalysed by demethylmenaquinone methyltransferase / 2-methoxy-6-polyprenyl-1,4-benzoquinol methylase: menG.
